Heavy Metal Tolerance in an organism or community that the file does not name
Subsystem of SRR9205843.asm1 (Gibbons-Lab/2021_microbiome_course_data), a genome-scale metabolic model of an organism or community that the file does not name. It holds 4 reactions and 3 genes.
The model file names no subsystems; reactions are grouped by the subsystem or pathway that their identifiers have in BiGG, VMH, KEGG or MetaCyc, so a group may be only a fragment of its pathway.

reaction | equation | compartment | EC | gene rule | PMID
Cadmium  Cd2  transport out via proton antiport  cytosolexternal | Cadmium [cytosol] + H+ [periplasm] => Cadmium [extracellular space] + H+ [cytosol] | several | - | k141_122_172 and k141_160_276 and k141_160_277 | -
Cadmium  Cd2  transport out via proton antiport  periplasmexternal | Cadmium [periplasm] + H+ [periplasm] => Cadmium [extracellular space] + H+ [cytosol] | several | - | k141_122_172 and k141_160_276 and k141_160_277 | -
Zinc  Zn2  transport out via proton antiport  cytosolexternal | H+ [periplasm] + Zinc [cytosol] => H+ [cytosol] + Zinc [extracellular space] | several | - | k141_122_172 and k141_160_276 and k141_160_277 | -
Zinc  Zn2  transport out via proton antiport  periplasmexternal | H+ [periplasm] + Zinc [periplasm] => H+ [cytosol] + Zinc [extracellular space] | several | - | k141_122_172 and k141_160_276 and k141_160_277 | -

Genes: k141_122_172, k141_160_276, k141_160_277